SRR9220536.asm1 (Gibbons-Lab/2021_microbiome_course_data): Purine metabolism
Organism: an organism or community that the file does not name
11 reactions and 10 genes.
The model file names no subsystems; reactions are grouped by the subsystem or pathway that their identifiers have in BiGG, VMH, KEGG or MetaCyc, so a group may be only a fragment of its pathway.

1. DGTP:pyruvate 2-O-phosphotransferase, cytosol, EC 2.7.1.40
   DGDP + H+ + Phosphoenolpyruvate → DGTP + Pyruvate  (cytosol)
   Genes: k141_65_244 or k141_65_65

2. Allantoin transport in via proton symport
   Allantoin [extracellular space] + H+ [extracellular space] → Allantoin [cytosol] + H+ [cytosol]
   Genes: k141_189_2

3. ANTDR
   ATP + Reduced FMN → DATP + FMN C17H19N4O9P + H2O  (cytosol)
   Genes: k141_38_35

4. Deoxyguanosine kinase, EC 2.7.1.113, 2.7.1.145, 2.7.1.74
   ATP + Deoxyguanosine → ADP + DGMP + H+  (cytosol)
   Genes: k141_120_9

5. GDPDPKE
   ATP + GTP + 6 H+ → AMP + PppGpp  (cytosol)
   Genes: k141_120_7

6. GDTPR
   H2O + PppGpp → 8 H+ + Phosphate + Guanosine 3',5'-bis(diphosphate)  (cytosol)
   Genes: k141_169_6

7. PPGPPDPE
   H2O + PppGpp → GTP + 7 H+ + Diphosphate  (cytosol)
   Genes: k141_120_7

8. Ribosylpyrimidine nucleosidase, EC 3.2.2.1, 3.2.2.8
   Guanosine + H2O → Guanine + D-Ribose  (cytosol)
   Genes: k141_176_69 or k141_70_95

9. Nucleoside diphosphate kinase  ATPIDP, EC 2.7.4.6
   ATP + IDP ⇌ ADP + ITP  (cytosol)
   Genes: k141_3_70

10. RNTR2_2
   Reduced FMN + GTP → DGTP + FMN C17H19N4O9P + H2O  (cytosol)
   Genes: k141_38_35

11. DATP:pyruvate O2-phosphotransferase Purine metabolism EC:2.7.1.40
   DADP + H+ + Phosphoenolpyruvate → DATP + Pyruvate  (cytosol)
   Genes: k141_65_65